acetaldehyde biosynthesis I in an organism or community that the file does not name
Subsystem of 382_genome (pavan-kumar-s/community_modelling), a genome-scale metabolic model of an organism or community that the file does not name. It holds 17 reactions and 8 genes.

1. Ethanol:NAD+ oxidoreductase, EC 1.1.1.1
   NAD + Ethanol <-> H+ + NADH + Acetaldehyde  (cytosol)
   Genes: NODE_1_81188_80187

2. Glycerol:NAD+ oxidoreductase, EC 1.1.1.1
   NAD + Glycerol <-> H+ + NADH + D-Glyceraldehyde  (cytosol)
   Genes: NODE_1_81188_80187 or NODE_1_350807_349956 or NODE_1_3610190_3609360 or NODE_1_1691403_1692242

3. Retinol:NAD+ oxidoreductase, EC 1.1.1.105
   NAD + Retinol <-> H+ + NADH + Retinal  (cytosol)
   Genes: NODE_1_3810557_3809751 or NODE_1_81188_80187

4. Propane-1,3-diol:NAD+ 1-oxidoreductase, EC 1.1.1.1
   H+ + NADH + Propanal <-> NAD + Optal  (cytosol)
   Genes: NODE_1_81188_80187 or NODE_1_2307290_2306157 or NODE_1_1412521_1411376 or NODE_1_1089688_1088564

5. Phenylethylalcohol:NAD+ oxidoreductase, EC 1.1.1.1
   NAD + 2-phenylethanol <-> H+ + NADH + alpha-Tolualdehyde  (cytosol)
   Genes: NODE_1_81188_80187

6. 4-Hydroxyphenylethanol:NAD+ oxidoreductase, EC 1.1.1.1
   NAD + Tyrosol <-> H+ + NADH + 4-Hydroxyphenylacetaldehyde  (cytosol)
   Genes: NODE_1_81188_80187

7. rxn03282, EC 1.1.1.1
   NAD + 5beta-Cholestane-3alpha,7alpha,26-triol <-> H+ + NADH + 3alpha,7alpha-Dihydroxy-5beta-cholestan-26-al  (cytosol)
   Genes: NODE_1_81188_80187

8. 3,4-Dihydroxyphenylethyleneglycol:NAD+ oxidoreductase, EC 1.1.1.1
   NAD + 3,4-Dihydroxyphenylethyleneglycol <-> H+ + NADH + 3,4-Dihydroxymandelaldehyde  (cytosol)
   Genes: NODE_1_81188_80187

9. 3-Methylbutanol:NAD(P) oxidoreductase, EC 1.1.1.1
   NAD + Isoamyl alcohol <-> H+ + NADH + 3-Methylbutanal  (cytosol)
   Genes: NODE_1_81188_80187

10. 1-hydroxymethylnaphthalene:NAD+ oxidoreductase, EC 1.1.1.1
   NAD + 1-Naphthalenemethanol <-> H+ + NADH + 1-Naphthaldehyde  (cytosol)
   Genes: NODE_1_81188_80187

11. (2-naphthyl)methanol:NAD+ oxidoreductase, EC 1.1.1.1
   NAD + (2-Naphthyl)methanol <-> H+ + NADH + 2-Naphthaldehyde  (cytosol)
   Genes: NODE_1_81188_80187

12. Trichloroethanol:NAD+ oxidoreductase, EC 1.1.1.1
   H+ + NADH + Chloral hydrate -> H2O + NAD + Trichloroethanol  (cytosol)
   Genes: NODE_1_81188_80187

13. alcophosphamide:NAD+ oxidoreductase, EC 1.1.1.1
   H+ + NADH + Aldophosphamide <-> NAD + Alcophosphamide  (cytosol)
   Genes: NODE_1_81188_80187

14. 2-phenyl-1,3-propanediol monocarbamate:NAD+ oxidoreductase, EC 1.1.1.1
   NAD + 2-Phenyl-1,3-propanediol monocarbamate <-> H+ + NADH + 3-Carbamoyl-2-phenylpropionaldehyde  (cytosol)
   Genes: NODE_1_81188_80187

15. 4-hydroxy-5-phenyltetrahydro-1,3-oxazin-2-one:NAD+ oxidoreductase, EC 1.1.1.1
   NAD + 4-Hydroxy-5-phenyltetrahydro-1,3-oxazin-2-one <-> H+ + NADH + 5-Phenyl-1,3-oxazinane-2,4-dione  (cytosol)
   Genes: NODE_1_81188_80187

16. trans-3-Chloro-2-propene-1-ol:NAD+ oxidoreductase, EC 1.1.1.1
   NAD + trans-3-Chloro-2-propene-1-ol <-> H+ + NADH + 3-Chloroallyl aldehyde  (cytosol)
   Genes: NODE_1_81188_80187

17. cis-3-Chloro-2-propene-1-ol:NAD+ oxidoreductase, EC 1.1.1.1
   NAD + cis-3-Chloro-2-propene-1-ol <-> H+ + NADH + cis-3-Chloroallyl aldehyde  (cytosol)
   Genes: NODE_1_81188_80187

Genes: NODE_1_81188_80187, NODE_1_350807_349956, NODE_1_3610190_3609360, NODE_1_1691403_1692242, NODE_1_3810557_3809751, NODE_1_2307290_2306157, NODE_1_1412521_1411376, NODE_1_1089688_1088564